One subsystem of bsubtilis-GEM (hollowjellyfish0405/GEM-Analysis-gapseq-AlphaGEM-Zebrafish), a genome-scale metabolic model of an organism or community that the file does not name: 15 reactions and 38 genes.
The model file names no subsystems; reactions are grouped by the subsystem or pathway that their identifiers have in BiGG, VMH, KEGG or MetaCyc, so a group may be only a fragment of its pathway.

- Succinyl-CoA + L-Homoserine → CoA + O-Succinyl-L-homoserine in the cytoplasm. homoserine O-succinyltransferase (EC 2.3.1.46), encoded by P54167.
- L-Cysteine + O-Succinyl-L-homoserine → H+ + Succinate + L-Cystathionine in the cytoplasm. O-succinylhomoserine lyase (L-cysteine), encoded by O31632 or O31631 or O05394.
- H2O + L-Cystathionine → Pyruvate + Ammonium + L-Homocysteine in the cytoplasm. cystathionine b-lyase, encoded by O31632 or O31631 or O05394 or Q08432.
- S-Adenosyl-L-methionine + L-Homocysteine → H+ + L-Methionine + S-Adenosyl-L-homocysteine in the cytoplasm. homocysteine S-methyltransferase (EC 2.1.1, 2.1.1.10), encoded by O31463.
- H2O + ATP + L-Methionine → S-Adenosyl-L-methionine + Diphosphate + Phosphate in the cytoplasm. methionine adenosyltransferase, encoded by P54419.
- Acetyl-CoA + L-Methionine ⇌ N-Acetylmethionine + H+ + CoA in the cytoplasm. L-amino acid N-acyltransferase, encoded by O31995 or O05501 or O07614 or O31633 or O32293 or P96703 or O32075 or P94482 or P37506 or P39909 or P71043 or O34569 or P96579 or P21340 or O32248 or P46328 or P49855.
- H2O + S-Adenosyl-L-homocysteine → Adenine + S-Ribosyl-L-homocysteine in the cytoplasm. S-adenosylhomocysteine nucleosidase (EC 3.2.2.9), encoded by O32028.
- S-Ribosyl-L-homocysteine → L-Homocysteine + 4,5-dihydroxy-2,3-pentanedione in the cytoplasm. S-ribosylhomocysteine cleavage enzyme (EC 4.4.1.21), encoded by O34667.
- 5-Methyltetrahydrofolate + L-Homocysteine → H+ + 5,6,7,8-Tetrahydrofolate + L-Methionine in the cytoplasm. methionine synthase (EC 2.1.1.13), encoded by P42318 or P80877 or P42319.
- L-Homocysteine + S-Methyl-L-methionine → H+ + 2 L-Methionine in the cytoplasm. Homocysteine Methyltransferase (EC 2.1.1.10), encoded by O31463.
- ATP + 4,5-dihydroxy-2,3-pentanedione → H+ + ADP + (4S)-4-hydroxy-5-phosphonooxypentane-2,3-dione in the cytoplasm. autoinducer-2 kinase, encoded by P39211.
- (4S)-4-hydroxy-5-phosphonooxypentane-2,3-dione → 3-hydroxy-5-phosphonooxypentane-2,4-dione in the cytoplasm. phospho-AI-2 isomerase, encoded by P94425.
- CoA + 3-hydroxy-5-phosphonooxypentane-2,4-dione → Acetyl-CoA + Dihydroxyacetone phosphate in the cytoplasm. 3-hydroxy-2,4-pentadione 5-phosphate thiolase, encoded by b1517.
- metsox__S__L + Reduced thioredoxin → H2O + L-Methionine + Oxidized thioredoxin in the cytoplasm. L-methionine-S-oxide reductase (EC 1.8.4.13, 1.8.4.14), encoded by (C0SP82 and P14949) or (P14949 and P54154) or (P37519 and P14949).
- metsox__R__L + Reduced thioredoxin → H2O + L-Methionine + Oxidized thioredoxin in the cytoplasm. L-methionine-R-sulfoxide reductase (EC 1.8.4.14), encoded by (O34553 and P14949) or (P14949 and P54155).

Genes: O31463, O34667, P54167, P54419, O32028, O31632, O31631, O05394, Q08432, P42318, P80877, P42319, C0SP82, P14949, P54154, P37519, O34553, P54155, P39211, P94425, O31995, O05501, O07614, O31633, O32293, P96703, O32075, P94482, P37506, P39909, P71043, O34569, P96579, P21340, O32248, P46328, P49855, b1517

Subsystem: Methionine Metabolism